Pathway: Starch and sucrose metabolism - Rickettsia rickettsii Hauke
KEGG pathway rrh00500
Organism: Rickettsia rickettsii Hauke (Prokaryotes > Bacteria > Alphaproteobacteria > Rickettsia)
Genes are placed on KEGG's reference pathway by orthology. The organism may not use every step.
Class: Metabolism > Carbohydrate metabolism

## Reactions
Cellobiose => D-Glucose. Cellobiose + H2O <=> 2 D-Glucose (R00306, EC 3.2.1.21). Catalysed by beta-glucosidase: RPM_06075.
Cellodextrin => Cellobiose + D-Glucose. Cellodextrin + (n-2) H2O <=> (n-2) D-Glucose + Cellobiose (R02887, EC 3.2.1.21). Catalysed by beta-glucosidase: RPM_06075.
beta-D-Glucoside => D-Glucose. beta-D-Glucoside + H2O <=> D-Glucose + ROH (R03527, EC 3.2.1.21). Catalysed by beta-glucosidase: RPM_06075.
